De Novo Triacylglycerol Biosynthesis TG(18:1(9Z)/20:2(11Z,14Z)/24:0) (SMP0075273, PW076289)

Organism: Bos taurus
Category: Metabolic

Reactions and transport
1. NADH + Dihydroxyacetone phosphate + Hydrogen Ion => NAD + Glycerol 3-phosphate; catalyst: Glycerol-3-phosphate dehydrogenase [NAD(+)], cytoplasmic (GPD1)
2. Oleoyl-CoA + Glycerol 3-phosphate => Coenzyme A + LPA(18:1(9Z)/0:0); catalyst: Dihydroxyacetone phosphate acyltransferase (GNPAT)
3. Transport: LPA(18:1(9Z)/0:0) [Mitochondrial Outer Membrane] => LPA(18:1(9Z)/0:0) [Endoplasmic Reticulum Membrane]
4. LPA(18:1(9Z)/0:0) + Eicosadienoyl-CoA => Coenzyme A + PA(18:1(9Z)/20:2(11Z,14Z)); catalyst: 1-acyl-sn-glycerol-3-phosphate acyltransferase alpha (AGPAT1)
5. Water + PA(18:1(9Z)/20:2(11Z,14Z)) => DG(18:1(9Z)/20:2(11Z,14Z)/0:0) + Phosphate; catalyst: Lipin 1 (LPIN1)
6. Tetracosanoyl-CoA + DG(18:1(9Z)/20:2(11Z,14Z)/0:0) => Coenzyme A + TG(18:1(9Z)/20:2(11Z,14Z)/24:0); catalyst: Diacylglycerol O-acyltransferase 1 (DGAT1)

Linked pathways
Glycolysis via Dihydroxyacetone phosphate

Proteins
Glycerol-3-phosphate dehydrogenase [NAD(+)], cytoplasmic (GPD1, Q5EA88); Dihydroxyacetone phosphate acyltransferase (GNPAT, A4IF87); Lipin 1 (LPIN1, E1BPE8); Diacylglycerol O-acyltransferase 1 (DGAT1, Q8MK44); 1-acyl-sn-glycerol-3-phosphate acyltransferase alpha (AGPAT1, Q95JH2)

Metabolites
Coenzyme A; DG(18:1(9Z)/20:2(11Z,14Z)/0:0); Dihydroxyacetone phosphate; Eicosadienoyl-CoA; Glycerol 3-phosphate; Hydrogen Ion; LPA(18:1(9Z)/0:0); NAD; NADH; Oleoyl-CoA; PA(18:1(9Z)/20:2(11Z,14Z)); Phosphate; TG(18:1(9Z)/20:2(11Z,14Z)/24:0); Tetracosanoyl-CoA; Water

Description
A triglyceride (TG, triacylglycerol, TAG, or triacylglyceride) is an ester derived from glycerol and three fatty acids. Triglycerides are the main constituents of body fat in humans and other animals, as well as vegetable fat. They are also present in the blood to enable the bidirectional transference of adipose fat and blood glucose from the liver, and are a major component of human skin oils (Wikipedia). De novo biosynthesis of triglycerides is also known as the phosphatidic acid pathway, and it is mainly associated with the liver and adipose tissue. All membrane-localized enzymes are coloured dark green in the image. First, dihydroxyacetone phosphate (or glycerone phosphate) from glycolysis is used by the cytosolic enzyme glycerol-3-phosphate dehydrogenase [NAD(+)] to synthesize sn-glycerol 3-phosphate. Second, the mitochondrial outer membrane enzyme glycerol-3-phosphate acyltransferase esterifies an acyl-group to the sn-1 position of sn-glycerol 3-phosphate to form 1-acyl-sn-glycerol 3-phosphate (lysophosphatidic acid or LPA). The next three steps are localized to the endoplasmic reticulum membrane. The enzyme 1-acyl-sn-glycerol-3-phosphate acyltransferase converts LPA into phosphatidic acid (1,2-diacyl-sn-glycerol 3-phosphate) by esterifying an acyl-group to the sn-2 position of the glycerol backbone. Next, magnesium-dependent phosphatidate phosphatase catalyzes the conversion of phosphatidic acid into diacylglycerol. Last, the enzyme diacylglycerol O-acyltransferase synthesizes triacylglycerol from diacylglycerol and a fatty acyl-CoA.